KBase model GCF_000092205.1: Lysine biosynthesis
Organism: Desulfurivibrio alkaliphilus AHT 2
8 reactions and 5 genes.
The model file names no subsystems; reactions are grouped by the subsystem or pathway that their identifiers have in BiGG, VMH, KEGG or MetaCyc, so a group may be only a fragment of its pathway.

- LL-2,6-Diaminopimelate ⇌ meso-2,6-Diaminopimelate in the cytosol. LL-2,6-Diaminoheptanedioate 2-epimerase (EC 5.1.1.7), encoded by DAAHT2_RS11245.
- ATP + meso-2,6-Diaminopimelate + UDP-N-acetylmuramoyl-L-alanyl-D-glutamate → ADP + Phosphate + H+ + UDP-N-acetylmuramoyl-L-alanyl-D-gamma-glutamyl-meso-2-6-diaminopimelate in the cytosol. UDP-N-acetylmuramoyl-L-alanyl-D-glutamate:(L)-meso-2,6-diaminoheptanedioate gamma-ligase (ADP-forming) (EC 6.3.2.13), encoded by DAAHT2_RS07595.
- ATP + Ala-Ala + UDP-N-acetylmuramoyl-L-alanyl-D-gamma-glutamyl-meso-2-6-diaminopimelate → ADP + Phosphate + H+ + UDP-N-acetylmuramoyl-L-alanyl-D-glutamyl-6-carboxy-L-lysyl-D-alanyl- D-alanine in the cytosol. UDP-N-acetylmuramoyl-L-alanyl-D-glutamyl-meso-2,6-diaminoheptanedioate:D-alanyl-D-alanine ligase(ADP-forming) (EC 6.3.2.10, 6.3.2.15), no gene assigned.
- H+ + meso-2,6-Diaminopimelate → CO2 + L-Lysine in the cytosol. meso-2,6-diaminoheptanedioate carboxy-lyase (L-lysine-forming) (EC 4.1.1.20), encoded by DAAHT2_RS11240.
- L-2-Amino-6-oxopimelate → H2O + H+ + tetrahydrodipicolinate in the cytosol. rxn03012 (EC 3.5.99.-), no gene assigned.
- 2-Oxoglutarate + LL-2,6-Diaminopimelate ⇌ H2O + L-Glutamate + H+ + tetrahydrodipicolinate in the cytosol. LL-2,6-diaminoheptanedioate:2-oxoglutarate aminotransferase (EC 2.6.1.83), encoded by DAAHT2_RS10845.
- H2O + Acetyl-CoA + 2-Oxoglutarate → CoA + H+ + Homocitrate in the cytosol. acetyl-CoA:2-oxoglutarate C-acetyltransferase (thioester-hydrolysing, carboxymethyl forming) (EC 2.3.3.14, 4.1.3.21), encoded by DAAHT2_RS12555.
- NADPH + H+ + Dihydrodipicolinate → NADP + tetrahydrodipicolinate in the cytosol. 2,3,4,5-Tetrahydrodipicolinate:NADP+ oxidoreductase (EC 1.3.1.26), no gene assigned.